2702.453 (emmamglass/bacterialvaginosis_interactions): Exchange and demand reactions
Organism: Gardnerella vaginalis
73 reactions.

Boundary reactions, extracellular, both ways: L-ala-L-gln; fe3; 5-10-Methylenetetrahydrofolate; TPP; Citrate; hexadecanoyl-acp; Tetrathionate; Sphinganine 1-phosphate; K+; Mg; Selenocysteine; FADH2; L-Prolinylglycine; Ala-Ala; L-ala-L-his; 3-Oxalomalate; L-alanine-D-glutamate-meso-2,6-diaminoheptanedioate-D-alanine; Na+; L-ala-L-leu; Cellotetraose; Oxaloacetate; Dethiobiotin; Tetradecenoyl-CoA; Mn2+; Acetyl-ACP; UDP-N-acetylglucosamine; Farnesylfarnesylgeraniol; Co3+; fructoselysine; L-met-L-ala; L-Cystine; Catechol; 6-hydroxymethyl dihydropterin; Ca2+; 3MOP; Quinolinate; Sulfate; Malonyl-CoA; Farnesyldiphosphate; tetracosanoate; Selenite; Dihydropteroate; Cl-; dAMP; 3-Methyl-2-oxobutanoate; methymenaquinol 7; H+; H2O; Sulfite; L-Alanine; L-Arginine; L-Asparagine; L-Aspartate; L-Cysteine; L-Glutamine; L-Glutamate; Glycine; L-Histidine; L-Isoleucine; L-Leucine; L-Lysine; L-Methionine; L-Phenylalanine; L-Proline; L-Serine; L-Threonine; L-Tryptophan; L-Tyrosine; L-Valine; D-Glucose; Co2+; Fe2+.
Boundary reactions, cytosol, leaves the system: Biomass.